One subsystem of AGORA 1.03 Lactobacillus acidophilus ATCC 4796, a genome-scale metabolic model of Lactobacillus acidophilus ATCC 4796: 10 reactions and 7 genes.

1. dihydrofolate synthase, EC 6.3.2.12, 6.3.2.17
   ATP + Dihydropteroate + L-glutamate(1-) => ADP + 7,8-Dihydrofolate + H+ + phosphate  (cytosol)
   Genes: 525306.3.peg.468

2. dihydrofolate reductase
   7,8-Dihydrofolate + NADP+ <=> Folate + NADPH  (cytosol)
   Genes: 525306.3.peg.576

3. Dihydrofolate Reductase, EC 1.5.1.3
   7,8-Dihydrofolate + H+ + NADPH <=> NADP+ + 5,6,7,8-Tetrahydrofolate  (cytosol)
   Genes: 525306.3.peg.576

4. TetrahydrofolateL-glutamate gamma-ligase (ADP-forming), EC 6.3.2.17
   ATP + L-glutamate(1-) + 5,6,7,8-Tetrahydrofolate => ADP + H+ + phosphate + Tetrahydrofolyl-[Glu](2)  (cytosol)
   Genes: 525306.3.peg.468

5. Formate-Tetrahydrofolate Ligase
   ATP + Formate + 5,6,7,8-Tetrahydrofolate => 10-Formyltetrahydrofolate + ADP + phosphate  (cytosol)
   Genes: (525306.3.peg.852 and 525306.3.peg.853) or 525306.3.peg.90

6. Folylpolyglutamate Synthetase (10Fthf)
   10-Formyltetrahydrofolate + ATP + 4 L-glutamate(1-) => 10-formyltetrahydrofolate-[Glu](5) + ADP + 3 H2O + H+ + phosphate  (cytosol)
   Genes: 525306.3.peg.468

7. formyltetrahydrofolate deformylase, EC 3.5.1.10
   10-Formyltetrahydrofolate + H2O => Formate + H+ + 5,6,7,8-Tetrahydrofolate  (cytosol)

8. Methenyltetrahydrofolate Cyclohydrolase, EC 1.5.1.15, 3.5.4.9
   H2O + 5,10-Methenyltetrahydrofolate <=> 10-Formyltetrahydrofolate + H+  (cytosol)
   Genes: 525306.3.peg.1025 or (525306.3.peg.852 and 525306.3.peg.853) or 525306.3.peg.90

9. 5-Formethyltetrahydrofolate Cyclo-Ligase, EC 6.3.3.2
   5-formyltetrahydrofolate(2-) + ATP => ADP + 5,10-Methenyltetrahydrofolate + phosphate  (cytosol)
   Genes: 525306.3.peg.35

10. Methylenetetrahydrofolate Dehydrogenase (NADP), EC 1.5.1.5
   5,10-Methylenetetrahydrofolate + NADP+ <=> 5,10-Methenyltetrahydrofolate + NADPH  (cytosol)
   Genes: 525306.3.peg.1025

Subsystem: Folate metabolism